1_base (AuReMe/MeneVal): NAD salvage pathway II (PNC IV cycle)
Organism: an organism or community that the file does not name
4 reactions and 3 genes.

reaction | equation | compartment | EC | gene rule | PMID
NADPYROPHOSPHAT-RXN: NADH pyrophosphatase | NAD+ + H2O => AMP + β-nicotinamide D-ribonucleotide + 2 H+ | cytosol | - | c4953 | -
NICONUCADENYLYLTRAN-RXN: Nicotinate-nucleotide adenylyltransferase | ATP + H+ + β-nicotinate D-ribonucleotide => nicotinate adenine dinucleotide + diphosphate | cytosol | - | c0730 | -
NAD-SYNTH-GLN-RXN: NH(3)-dependent NAD(+) synthetase | ATP + L-glutamine + nicotinate adenine dinucleotide + H2O => H+ + L-glutamate + AMP + diphosphate + NAD+ | cytosol | - | c2139 | -
NAD-SYNTH-NH3-RXN: NH(3)-dependent NAD(+) synthetase | nicotinate adenine dinucleotide + ammonium + ATP => H+ + AMP + diphosphate + NAD+ | cytosol | - | c2139 | -

Genes: c2139, c4953, c0730